One subsystem of 999409.3 (emmamglass/ProbioticsAndWomensHealth), a genome-scale metabolic model of [Clostridium] clostridioforme 90B1: 13 reactions and 30 genes.
The model file names no subsystems; reactions are grouped by the subsystem or pathway that their identifiers have in BiGG, VMH, KEGG or MetaCyc, so a group may be only a fragment of its pathway.
The model names genes by KEGG entries, such as kqi:F1D05_12580. These are probably homologs, not this organism's own genes.

1. Lactate Racemase, EC 5.1.2.1
   L-Lactate <-> D-Lactate  (cytosol)
   Genes: kqi:F1D05_12580 or cbol:CGC65_25545 or cbol:CGC65_04965

2. Glyoxalase Ii, EC 3.1.2.6
   H2O + (R)-S-Lactoylglutathione <-> GSH + H+ + D-Lactate  (cytosol)
   Genes: lacy:A4V08_18790 or haxi:HAALTHF_35130n or eame:GXP68_16335 or lacy:A4V08_22530 or paef:R50345_12285 or scap:AYP1020_0843 or fma:FMG_0301

3. (R)-S-Lactoylglutathione methylglyoxal-lyase (isomerizing), EC 4.4.1.5
   (R)-S-Lactoylglutathione <-> GSH + 2-Oxopropanal  (cytosol)
   Genes: efc:EFAU004_01644 or cpor:BED41_12395 or lacy:A4V08_02520 or cbol:CGC65_02695 or cbol:CGC65_18755

4. D-Lactate Dehydrogenase, EC 1.1.1.28
   NAD + D-Lactate <-> NADH + Pyruvate + H+  (cytosol)
   Genes: ebm:SG0102_13240

5. NTP:pyruvate O2-phosphotransferase, EC 2.7.1.40
   NTP + Pyruvate <-> NDP + Phosphoenolpyruvate + H+  (cytosol)
   Genes: lacy:A4V08_25030

6. Pyruvate Formate Lyase, EC 2.3.1.54
   CoA + Pyruvate <-> Acetyl-CoA + Formate  (cytosol)
   Genes: cbol:CGC65_28010 or lacy:A4V08_19700 or lacy:A4V08_19705 or lacy:A4V08_01460

7. Acetyl-CoA:propanoate CoA-transferase, EC 2.8.3.1
   Propionate + Acetyl-CoA <-> Acetate + Propionyl-CoA  (cytosol)
   Genes: cbol:CGC65_20335 or lacy:A4V08_16640

8. 'malic' enzyme, EC 1.1.1.38, 1.1.1.39
   NAD + L-Malate <-> NADH + CO2 + Pyruvate  (cytosol)
   Genes: lacy:A4V08_34110 or lacy:A4V08_00365

9. ATP:pyruvate, water phosphotransferase, EC 2.7.9.2
   H2O + ATP + Pyruvate -> Phosphate + AMP + Phosphoenolpyruvate + 3 H+  (cytosol)
   Genes: bfi:CIY_23160

10. L-Lactate Dehydrogenase (Ferricytochrome), EC 1.1.2.3
   2 Cytochrome c3+ + L-Lactate <-> 2 Cytochrome c2+ + Pyruvate + 2 H+  (cytosol)
   Genes: spiu:SPICUR_03650

11. Ppdk, EC 2.7.9.1
   ATP + Phosphate + Pyruvate -> PPi + AMP + Phosphoenolpyruvate + 2 H+  (cytosol)
   Genes: lacy:A4V08_25705

12. Oxaloacetate Carboxy-Lyase (Pyruvate-Forming), EC 1.1.1.38, 1.1.1.40, 4.1.1.112
   Oxaloacetate + H+ -> CO2 + Pyruvate  (cytosol)
   Genes: lacy:A4V08_12180

13. Acylphosphatase, EC 3.6.1.7
   H2O + Acetylphosphate -> Phosphate + Acetate + H+  (cytosol)
   Genes: cbol:CGC65_11605

Genes: lacy:A4V08_25030, kqi:F1D05_12580, cbol:CGC65_25545, cbol:CGC65_04965, efc:EFAU004_01644, cpor:BED41_12395, lacy:A4V08_02520, cbol:CGC65_02695, cbol:CGC65_18755, lacy:A4V08_12180, lacy:A4V08_18790, haxi:HAALTHF_35130n, eame:GXP68_16335, lacy:A4V08_22530, paef:R50345_12285, scap:AYP1020_0843, fma:FMG_0301, cbol:CGC65_28010, lacy:A4V08_19700, lacy:A4V08_19705, lacy:A4V08_01460, lacy:A4V08_34110, lacy:A4V08_00365, ebm:SG0102_13240, bfi:CIY_23160, spiu:SPICUR_03650, cbol:CGC65_20335, lacy:A4V08_16640, cbol:CGC65_11605, lacy:A4V08_25705

Subsystem: Pyruvate metabolism